One subsystem of workspaceFinalTests12thSep (franciscozorrilla/Chalmers-iGEM2018), a genome-scale metabolic model of an organism or community that the file does not name: 6 reactions and 270 genes.

reaction | equation | compartment | EC | gene rule | PMID
HMR_3975 | H2O + PPi → 2 Pi | system | 3.6.1.1 | LHPP or PPA2 or PRUNE1 or PPA1 | -
HMR_6911 | FADH2 + ubiquinone ⇌ FAD + ubiquinol | system | 1.5.5.1 | ETFB or ETFA or SDHC or ETFDH | -
HMR_6916 | ADP + Pi → ATP + H2O | system | 3.6.1.3, 3.6.1.5, 3.6.3.1, 3.6.3.10, 3.6.3.14, 3.6.3.8, 3.6.3.9, 3.6.4.3, 3.6.4.4, 3.6.4.6, 3.6.4.12, 3.6.4.13 | CFTR or RECQL or DDX11 or ATP2C1 or ATP1A2 or SPAST or ATP6V0A1 or SKIV2L2 or ATP6V1H or ENTPD2 or ATP9A or ATP11B or ATP2B4 or ATP2C2 or DDX20 or DDX3Y or DHX8 or ATP2B3 or ATP11A or ATP1B3 or ATP2B1 or ATP6AP1 or MCM2 or MOV10L1 or NSF or ATP2A3 or ATP12A or MCM6 or DDX1 or DDX43 or ATP8B1 or ATRX or DDX18 or DDX24 or ATP5D or DDX17 or MCM5 or ATP6V1D or CHD8 or KIF3B or DHX35 or ATP1B4 or ATP11C or KATNAL1 or ATP8B4 or MCM4 or ERCC2 or ATP1A3 or DDX49 or ATP4A or ATP6V0A4 or DDX50 or RECQL5 or DDX5 or DHX15 or DDX6 or TCIRG1 or ATP5B or DDX55 or CHD4 or MCM9 or MCM3 or ATP6V0E1 or ATP6V1A or IFIH1 or ATP6V1B1 or CHD5 or ATP5F1 or ATP6V0B or ATP10B or DDX39A or ATPAF1 or ATP5E or CHD6 or DDX27 or ATP8A1 or ATP5S or DDX31 or MCM8 or HELB or ATP6V1F or INO80 or ATP1B2 or ATP8B3 or DDX54 or ATP6V1E1 or DHX30 or ATP1A4 or ATP8A2 or FBXO18 or ATP5G2 or DHX9 or DDX56 or BRIP1 or ATP6V1G1 or ENTPD1 or DNA2 or SMARCAL1 or PIF1 or DHX38 or ENSG00000141141 or EIF4A3 or ATP1B1 or ATP8B2 or ATP6V1C2 or SNRNP200 or DQX1 or ATP10D or DDX46 or ATP6V1B2 or ATP6V0D2 or DHX37 or ATP6V1G3 or ATP5A1 or DDX4 or CHD1 or ATP5G3 or ATP5J or ATP6V1C1 or ATAD2 or EIF4A2 or ATP2B2 or ATP5G1 or ATP6V0D1 or RECQL4 or HFM1 or SMARCAD1 or ERCC3 or DHX57 or ATP1A1 or RAD54L2 or WRN or ATP5C1 or DDX21 or ATP9B or MCM7 or NAV2 or KATNAL2 or ATP5L or ATP5H or ENTPD3 or ATP5I or CHD3 or ATP6V0E2 or CANT1 or CHD7 or ATPAF2 or CHD2 or DDX23 or ATP2A2 or DHX36 or CHD9 or DDX10 or RUVBL2 or DDX41 or DDX51 or ATP6V0A2 or ATP6V0C or ATP4B or KATNA1 or DYNC2H1 or GTF2F2 or ENTPD8 or ATP2A1 or BLM or DDX42 or DDX39B or MT-ATP6 or DHX16 or ATP10A or ATP6V1G2 or DDX47 or DDX3X or ENSG00000229604 or ATP6V1G2 or ATP5J2 or ATP5O or ATP5L2 or ATP6V1E2 or RTEL1 | -
HMR_6921 | H+ + NADH + ubiquinone → NAD+ + ubiquinol | system | 1.6.5.3 | NDUFAB1 or NDUFS1 or NDUFB4 or NDUFB2 or NDUFB7 or EARS2 or NDUFC1 or NDUFS8 or IK or NDUFS7 or NDUFB3 or NDUFA8 or NDUFA1 or NDUFA5 or NDUFA10 or NDUFA2 or NDUFB5 or NDUFA9 or NDUFB10 or NDUFS6 or NDUFB11 or NDUFB9 or NDUFC2 or NDUFS2 or NDUFV3 or NDUFS4 or NDUFB6 or NDUFB8 or AC010323.1 or NDUFV1 or NDUFS5 or NDUFA3 or NDUFA11 or NDUFV2 or NDUFB1 or NDUFA12 or NDUFA6 or NDUFA4L2 or NDUFA13 or NDUFA4 or MT-ND6 or MT-ND2 or MT-ND5 or MT-ND3 or MT-ND4 or MT-ND1 or MT-ND4L or NDUFS3 | -
HMR_6914 | 4 ferrocytochrome C + 4 H+ + O2 → 4 ferricytochrome C + 2 H2O | system | 1.9.3.1 | COX15 or COX6A1 or COX7A2 or COX7A2L or COX6B1 or COX7C or COX4I2 or COX4I1 or COX7B or COX5B or COX17 or COX6A2 or COX6B2 or COX7A1 or COX6C or COX7B2 or COX8A or COX5A or COX8C or MT-CO2 or MT-CO1 or MT-CO3 or ENSG00000235957 or ENSG00000242836 or ENSG00000250630 | -
HMR_6918 | 2 ferricytochrome C + ubiquinol → 2 ferrocytochrome C + 2 H+ + ubiquinone | system | 1.10.2.2 | UQCRC1 or UQCR11 or UQCRC2 or UQCRB or UQCRQ or UQCRFS1 or UQCRH or CYC1 or UQCR10 or MT-CYB | -

Subsystem: Oxidative phosphorylation